KBase model GCF_000247605.1: Glycerophospholipid metabolism
Organism: Acetobacterium woodii DSM 1030
92 reactions and 14 genes.
The model file names no subsystems; reactions are grouped by the subsystem or pathway that their identifiers have in BiGG, VMH, KEGG or MetaCyc, so a group may be only a fragment of its pathway.

reaction | equation | compartment | EC | gene rule | PMID
rxn08807_c0: Lysophospholipase L1 (2-acylglycerophosphoethanolamine, n-C16:1) (periplasm) | H2O + 1-Acyl-sn-glycero-3-phosphoethanolamine hexadec-9-enoyl <-> H+ + Glycerophosphoethanolamine + hexadecenoate | cytosol | 3.1.1.5 | AWO_RS08515 and AWO_RS09350 | -
rxn08838_c0: Lysophospholipase L2 (2-acylglycerophosphoethanolamine, n-C12:0) | H2O + 2-Acyl-sn-glycero-3-phosphoethanolamine dodecanoyl <-> H+ + Glycerophosphoethanolamine + ddca | cytosol | 3.1.1.5 | AWO_RS08515 and AWO_RS09350 | -
rxn08809_c0: Lysophospholipase L1 (2-acylglycerophosphoethanolamine, n-C18:1) (periplasm) | H2O + L-2-Lysophosphatidylethanolamine <-> H+ + Glycerophosphoethanolamine + octadecenoate | cytosol | 3.1.1.5 | AWO_RS08515 and AWO_RS09350 | -
rxn08841_c0: Lysophospholipase L2 (2-acylglycerophosphoethanolamine, n-C16:0) | H2O + 2-Acyl-sn-glycero-3-phosphoethanolamine (n-C16:0) <-> H+ + Palmitate + Glycerophosphoethanolamine | cytosol | 3.1.1.5 | AWO_RS08515 and AWO_RS09350 | -
rxn08799_c0: Lysophospholipase L1 (2-acylglycerophosphotidate, n-C16:0) (periplasm) | H2O + 1-hexadecanoyl-sn-glycerol 3-phosphate <-> 2 H+ + Glycerol-3-phosphate + Palmitate | cytosol | 3.1.1.5 | AWO_RS08515 and AWO_RS09350 | -
rxn08817_c0: Lysophospholipase L2 (2-acylglycerophosphotidate, n-C12:0) | H2O + 2-dodecanoyl-sn-glycerol 3-phosphate <-> 2 H+ + Glycerol-3-phosphate + ddca | cytosol | 3.1.1.5 | AWO_RS08515 and AWO_RS09350 | -
rxn08796_c0: Lysophospholipase L1 (2-acylglycerophosphotidate, n-C12:0) (periplasm) | H2O + 1-dodecanoyl-sn-glycerol 3-phosphate <-> H+ + Glycerol-3-phosphate + ddca | cytosol | 3.1.1.5 | AWO_RS08515 and AWO_RS09350 | -
rxn08823_c0: Lysophospholipase L2 (2-acylglycerophosphotidate, n-C18:1) | H2O + 2-octadec-11-enoyl-sn-glycerol 3-phosphate <-> 2 H+ + Glycerol-3-phosphate + octadecenoate | cytosol | 3.1.1.5 | AWO_RS08515 and AWO_RS09350 | -
rxn08802_c0: Lysophospholipase L1 (2-acylglycerophosphotidate, n-C18:1) (periplasm) | H2O + 1-octadec-11-enoyl-sn-glycerol 3-phosphate <-> 2 H+ + Glycerol-3-phosphate + octadecenoate | cytosol | 3.1.1.5 | AWO_RS08515 and AWO_RS09350 | -
rxn00612_c0: sn-Glycerol-3-phosphate:NADP+ 2-oxidoreductase | NADP + Glycerol-3-phosphate <-> NADPH + H+ + Glycerone-phosphate | cytosol | 1.1.1.94 | AWO_RS00535 | -
rxn00611_c0: sn-Glycerol-3-phosphate:NAD+ 2-oxidoreductase | NAD + Glycerol-3-phosphate <-> NADH + H+ + Glycerone-phosphate | cytosol | 1.1.1.8, 1.1.1.94 | AWO_RS00535 | -
rxn08551_c0: glycerol-3-phosphate acyltransferase (C18:0) | H+ + Glycerol-3-phosphate + Octadecanoyl-ACP -> ACP + 1-octadecanoyl-sn-glycerol 3-phosphate | cytosol | 2.3.1.15 | AWO_RS10130 and AWO_RS10945 | -
rxn08801_c0: Lysophospholipase L1 (2-acylglycerophosphotidate, n-C18:0) (periplasm) | H2O + 1-octadecanoyl-sn-glycerol 3-phosphate <-> H+ + Glycerol-3-phosphate + ocdca | cytosol | 3.1.1.5 | AWO_RS08515 and AWO_RS09350 | -
rxn09111_c0: Phosphatidylglycerol synthase (n-C16:0) | Glycerol-3-phosphate + CDP-1,2-dihexadecanoylglycerol <-> CMP + Phosphatidylglycerophosphate dihexadecanoyl | cytosol | 2.7.8.5 | AWO_RS17075 and AWO_RS10070 | -
rxn09104_c0: phosphatidylglycerol phosphate phosphatase (n-C16:0) | H2O + Phosphatidylglycerophosphate dihexadecanoyl -> Phosphate + H+ + Phosphatidylglycerol dihexadecanoyl | cytosol | 3.1.3.27 | AWO_RS14805 | -
rxn09114_c0: Phosphatidylglycerol synthase (n-C18:1) | Glycerol-3-phosphate + CDP-1,2-dioctadec-11-enoylglycerol <-> CMP + Phosphatidylglycerophosphate dioctadec-11-enoyl | cytosol | 2.7.8.5 | AWO_RS17075 and AWO_RS10070 | -
rxn09107_c0: phosphatidylglycerol phosphate phosphatase (n-C18:1) | H2O + Phosphatidylglycerophosphate dioctadec-11-enoyl -> Phosphate + H+ + Phosphatidylglycerol dioctadec-11-enoyl | cytosol | 3.1.3.27 | AWO_RS14805 | -
rxn08822_c0: Lysophospholipase L2 (2-acylglycerophosphotidate, n-C18:0) | H2O + 2-octadecanoyl-sn-glycerol 3-phosphate <-> 2 H+ + Glycerol-3-phosphate + ocdca | cytosol | 3.1.1.5 | AWO_RS08515 and AWO_RS09350 | -
rxn08821_c0: Lysophospholipase L2 (2-acylglycerophosphotidate, n-C16:1) | H2O + 2-hexadec-9-enoyl-sn-glycerol 3-phosphate <-> 2 H+ + Glycerol-3-phosphate + hexadecenoate | cytosol | 3.1.1.5 | AWO_RS08515 and AWO_RS09350 | -
rxn08546_c0: glycerol-3-phosphate acyltransferase (C12:0) | Glycerol-3-phosphate + Dodecanoyl-ACP -> ACP + 1-dodecanoyl-sn-glycerol 3-phosphate | cytosol | 2.3.1.15 | AWO_RS10130 and AWO_RS10945 | -
rxn08083_c0: 1-tetradecanoyl-sn-glycerol 3-phosphate O-acyltransferase (n-C12:0) | H+ + Dodecanoyl-ACP + 1-dodecanoyl-sn-glycerol 3-phosphate -> ACP + 1,2-didodecanoyl-sn-glycerol 3-phosphate | cytosol | 2.3.1.51 | AWO_RS04955 | -
rxn08306_c0: CDP-diacylglycerol synthetase (n-C12:0) | CTP + 1,2-didodecanoyl-sn-glycerol 3-phosphate <-> PPi + H+ + CDP-1,2-didodecanoylglycerol | cytosol | 2.7.7.41 | AWO_RS13115 | -
rxn09108_c0: Phosphatidylglycerol synthase (n-C12:0) | Glycerol-3-phosphate + CDP-1,2-didodecanoylglycerol <-> CMP + Phosphatidylglycerophosphate didodecanoyl | cytosol | 2.7.8.5 | AWO_RS17075 and AWO_RS10070 | -
rxn09101_c0: phosphatidylglycerol phosphate phosphatase (n-C14:0) | H2O + Phosphatidylglycerophosphate didodecanoyl -> Phosphate + H+ + Phosphatidylglycerol didodecanoyl | cytosol | 3.1.3.27 | AWO_RS14805 | -
rxn08294_c0: diacylglycerol kinase (n-C12:0) | ATP + 1,2-Diacyl-sn-glycerol didodecanoyl <-> ADP + 1,2-didodecanoyl-sn-glycerol 3-phosphate | cytosol | 2.7.1.107 | AWO_RS09925 | -
rxn09113_c0: Phosphatidylglycerol synthase (n-C18:0) | Glycerol-3-phosphate + CDP-1,2-dioctadecanoylglycerol <-> CMP + Phosphatidylglycerophosphate dioctadecanoyl | cytosol | 2.7.8.5 | AWO_RS17075 and AWO_RS10070 | -
rxn09106_c0: phosphatidylglycerol phosphate phosphatase (n-C18:0) | H2O + Phosphatidylglycerophosphate dioctadecanoyl -> Phosphate + H+ + Phosphatidylglycerol dioctadecanoyl | cytosol | 3.1.3.27 | AWO_RS14805 | -
rxn08820_c0: Lysophospholipase L2 (2-acylglycerophosphotidate, n-C16:0) | H2O + 2-hexadecanoyl-sn-glycerol 3-phosphate <-> 2 H+ + Glycerol-3-phosphate + Palmitate | cytosol | 3.1.1.5 | AWO_RS08515 and AWO_RS09350 | -
rxn08547_c0: glycerol-3-phosphate acyltransferase (C14:0) | Glycerol-3-phosphate + Myristoyl-ACP -> ACP + 1-tetradecanoyl-sn-glycerol 3-phosphate | cytosol | 2.3.1.15 | AWO_RS10945 and AWO_RS10130 | -
rxn08084_c0: 1-tetradecanoyl-sn-glycerol 3-phosphate O-acyltransferase (n-C14:0) | H+ + Myristoyl-ACP + 1-tetradecanoyl-sn-glycerol 3-phosphate -> ACP + 1,2-ditetradecanoyl-sn-glycerol 3-phosphate | cytosol | 2.3.1.51 | AWO_RS04955 | -
rxn08307_c0: CDP-diacylglycerol synthetase (n-C14:0) | CTP + 1,2-ditetradecanoyl-sn-glycerol 3-phosphate <-> PPi + H+ + CDP-1,2-ditetradecanoylglycerol | cytosol | 2.7.7.41 | AWO_RS13115 | -
rxn09109_c0: Phosphatidylglycerol synthase (n-C14:0) | Glycerol-3-phosphate + CDP-1,2-ditetradecanoylglycerol <-> CMP + Phosphatidylglycerophosphate ditetradecanoyl | cytosol | 2.7.8.5 | AWO_RS17075 and AWO_RS10070 | -
rxn09102_c0: phosphatidylglycerol phosphate phosphatase (n-C14:0) | H2O + Phosphatidylglycerophosphate ditetradecanoyl -> Phosphate + H+ + Phosphatidylglycerol ditetradecanoyl | cytosol | 3.1.3.27 | AWO_RS14805 | -
rxn08295_c0: diacylglycerol kinase (n-C14:0) | ATP + 1,2-Diacyl-sn-glycerol ditetradecanoyl <-> ADP + 1,2-ditetradecanoyl-sn-glycerol 3-phosphate | cytosol | 2.7.1.107 | AWO_RS09925 | -
rxn08797_c0: Lysophospholipase L1 (2-acylglycerophosphotidate, n-C14:0) (periplasm) | H2O + 1-tetradecanoyl-sn-glycerol 3-phosphate <-> H+ + Glycerol-3-phosphate + Myristic acid | cytosol | 3.1.1.5 | AWO_RS08515 and AWO_RS09350 | -
rxn08552_c0: glycerol-3-phosphate acyltransferase (C18:1) | 2 H+ + Glycerol-3-phosphate + Octadecenoyl-ACP -> ACP + 1-octadec-11-enoyl-sn-glycerol 3-phosphate | cytosol | 2.3.1.15 | AWO_RS10130 and AWO_RS10945 | -
rxn08089_c0: 1-octadec-7-enoyl-sn-glycerol 3-phosphate O-acyltransferase (n-C18:1) | H+ + Octadecenoyl-ACP + 1-octadec-11-enoyl-sn-glycerol 3-phosphate -> ACP + 1,2-dioctadec-11-enoyl-sn-glycerol 3-phosphate | cytosol | 2.3.1.51 | AWO_RS04955 | -
rxn08300_c0: diacylglycerol kinase (n-C18:1) | ATP + 1,2-Diacyl-sn-glycerol dioctadec-11-enoyl <-> ADP + 1,2-dioctadec-11-enoyl-sn-glycerol 3-phosphate | cytosol | 2.7.1.107 | AWO_RS09925 | -
rxn08312_c0: CDP-diacylglycerol synthetase (n-C18:1) | CTP + 1,2-dioctadec-11-enoyl-sn-glycerol 3-phosphate <-> PPi + H+ + CDP-1,2-dioctadec-11-enoylglycerol | cytosol | 2.7.7.41 | AWO_RS13115 | -
rxn09110_c0: Phosphatidylglycerol synthase (n-C14:1) | Glycerol-3-phosphate + CDP-1,2-ditetradec-7-enoylglycerol <-> CMP + Phosphatidylglycerophosphate ditetradec-7-enoyl | cytosol | 2.7.8.5 | AWO_RS17075 and AWO_RS10070 | -
rxn09103_c0: phosphatidylglycerol phosphate phosphatase (n-C14:1) | H2O + Phosphatidylglycerophosphate ditetradec-7-enoyl -> Phosphate + H+ + Phosphatidylglycerol ditetradec-7-enoyl | cytosol | 3.1.3.27 | AWO_RS14805 | -
rxn08818_c0: Lysophospholipase L2 (2-acylglycerophosphotidate, n-C14:0) | H2O + 2-tetradecanoyl-sn-glycerol 3-phosphate <-> 2 H+ + Glycerol-3-phosphate + Myristic acid | cytosol | 3.1.1.5 | AWO_RS08515 and AWO_RS09350 | -
rxn08548_c0: glycerol-3-phosphate acyltransferase (C14:1) | 2 H+ + Glycerol-3-phosphate + Tetradecenoyl-ACP -> ACP + 1-tetradec-7-enoyl-sn-glycerol 3-phosphate | cytosol | 2.3.1.15 | AWO_RS10945 and AWO_RS10130 | -
rxn08798_c0: Lysophospholipase L1 (2-acylglycerophosphotidate, n-C14:1) (periplasm) | H2O + 1-tetradec-7-enoyl-sn-glycerol 3-phosphate -> 2 H+ + Glycerol-3-phosphate + tetradecenoate | cytosol | 3.1.1.5 | AWO_RS08515 and AWO_RS09350 | -
rxn08550_c0: glycerol-3-phosphate acyltransferase (C16:1) | 2 H+ + Glycerol-3-phosphate + Hexadecenoyl-ACP -> ACP + 1-hexadec-9-enoyl-sn-glycerol 3-phosphate | cytosol | 2.3.1.15 | AWO_RS10945 and AWO_RS10130 | -
rxn08087_c0: 1-hexadec-7-enoyl-sn-glycerol 3-phosphate O-acyltransferase (n-C16:1) | H+ + Hexadecenoyl-ACP + 1-hexadec-9-enoyl-sn-glycerol 3-phosphate -> ACP + 1,2-dihexadec-9-enoyl-sn-glycerol 3-phosphate | cytosol | 2.3.1.51 | AWO_RS04955 | -
rxn08310_c0: CDP-diacylglycerol synthetase (n-C16:1) | CTP + 1,2-dihexadec-9-enoyl-sn-glycerol 3-phosphate <-> PPi + H+ + CDP-1,2-dihexadec-9-enoylglycerol | cytosol | 2.7.7.41 | AWO_RS13115 | -
rxn09112_c0: Phosphatidylglycerol synthase (n-C16:1) | Glycerol-3-phosphate + CDP-1,2-dihexadec-9-enoylglycerol <-> CMP + Phosphatidylglycerophosphate dihexadec-9-enoyl | cytosol | 2.7.8.5 | AWO_RS17075 and AWO_RS10070 | -
rxn09105_c0: phosphatidylglycerol phosphate phosphatase (n-C16:1) | H2O + Phosphatidylglycerophosphate dihexadec-9-enoyl -> Phosphate + H+ + Phosphatidylglycerol dihexadec-9-enoyl | cytosol | 3.1.3.27 | AWO_RS14805 | -
rxn08298_c0: diacylglycerol kinase (n-C16:1) | ATP + 1,2-Diacyl-sn-glycerol dihexadec-9-enoyl <-> ADP + 1,2-dihexadec-9-enoyl-sn-glycerol 3-phosphate | cytosol | 2.7.1.107 | AWO_RS09925 | -
rxn08800_c0: Lysophospholipase L1 (2-acylglycerophosphotidate, n-C16:1) (periplasm) | H2O + 1-hexadec-9-enoyl-sn-glycerol 3-phosphate <-> 2 H+ + Glycerol-3-phosphate + hexadecenoate | cytosol | 3.1.1.5 | AWO_RS08515 and AWO_RS09350 | -
rxn08549_c0: glycerol-3-phosphate acyltransferase (C16:0) | 2 H+ + Glycerol-3-phosphate + Palmitoyl-ACP -> ACP + 1-hexadecanoyl-sn-glycerol 3-phosphate | cytosol | 2.3.1.15 | AWO_RS10945 and AWO_RS10130 | -
rxn08086_c0: 1-hexadecanoyl-sn-glycerol 3-phosphate O-acyltransferase (n-C16:0) | H+ + Palmitoyl-ACP + 1-hexadecanoyl-sn-glycerol 3-phosphate -> ACP + 1,2-dihexadecanoyl-sn-glycerol 3-phosphate | cytosol | 2.3.1.51 | AWO_RS04955 | -
rxn08297_c0: diacylglycerol kinase (n-C16:0) | ATP + 1,2-Diacyl-sn-glycerol dihexadecanoyl <-> ADP + 1,2-dihexadecanoyl-sn-glycerol 3-phosphate | cytosol | 2.7.1.107 | AWO_RS09925 | -
rxn08309_c0: CDP-diacylglycerol synthetase (n-C16:0) | CTP + 1,2-dihexadecanoyl-sn-glycerol 3-phosphate <-> PPi + H+ + CDP-1,2-dihexadecanoylglycerol | cytosol | 2.7.7.41 | AWO_RS13115 | -
rxn00621_c0: CTP:sn-glycerol-3-phosphate cytidylyltransferase | CTP + Glycerol-3-phosphate -> PPi + CDPglycerol | cytosol | 2.7.7.39 | - | -
rxn08814_c0: Lysophospholipase L1 (2-acylglycerophosphoglycerol, n-C16:1) (periplasm) | H2O + 1-Acyl-sn-glycero-3-phosphoglycerol hexadec-9-enoyl <-> H+ + Glycerophosphoglycerol + hexadecenoate | cytosol | 3.1.1.5 | AWO_RS08515 and AWO_RS09350 | -
rxn08669_c0: Glycerophosphodiester phosphodiesterase (Glycerophosphoglycerol) | H2O + Glycerophosphoglycerol -> H+ + Glycerol-3-phosphate + Glycerol | cytosol | 3.1.4.46 | AWO_RS17195 and AWO_RS02040 and AWO_RS02035 | -
rxn08845_c0: Lysophospholipase L2 (2-acylglycerophosphoglycerol, n-C12:0) | H2O + 2-Acyl-sn-glycero-3-phosphoglycerol dodecanoyl <-> H+ + ddca + Glycerophosphoglycerol | cytosol | 3.1.1.5 | AWO_RS08515 and AWO_RS09350 | -
rxn08803_c0: Lysophospholipase L1 (2-acylglycerophosphoethanolamine, n-C12:0) (periplasm) | H2O + 1-Acyl-sn-glycero-3-phosphoethanolamine dodecanoyl <-> H+ + Glycerophosphoethanolamine + ddca | cytosol | 3.1.1.5 | AWO_RS08515 and AWO_RS09350 | -
rxn08844_c0: Lysophospholipase L2 (2-acylglycerophosphoethanolamine, n-C18:1) | H2O + 2-Acyl-sn-glycero-3-phosphoethanolamine octadec-11-enoyl <-> H+ + Glycerophosphoethanolamine + octadecenoate | cytosol | 3.1.1.5 | AWO_RS08515 and AWO_RS09350 | -
rxn08839_c0: Lysophospholipase L2 (2-acylglycerophosphoethanolamine, n-C14:0) | H2O + 2-Acyl-sn-glycero-3-phosphoethanolamine tetradecanoyl <-> H+ + Glycerophosphoethanolamine + Myristic acid | cytosol | 3.1.1.5 | AWO_RS08515 and AWO_RS09350 | -
rxn08843_c0: Lysophospholipase L2 (2-acylglycerophosphoethanolamine, n-C18:0) | H2O + 2-Acyl-sn-glycero-3-phosphoethanolamine (n-C18:0) <-> H+ + Glycerophosphoethanolamine + ocdca | cytosol | 3.1.1.5 | AWO_RS08515 and AWO_RS09350 | -
rxn08804_c0: Lysophospholipase L1 (2-acylglycerophosphoethanolamine, n-C14:0) (periplasm) | H2O + 1-Acyl-sn-glycero-3-phosphoethanolamine tetradecanoyl <-> H+ + Glycerophosphoethanolamine + Myristic acid | cytosol | 3.1.1.5 | AWO_RS08515 and AWO_RS09350 | -
rxn01073_c0: sn-Glycero-3-phosphoethanolamine glycerophosphohydrolase | H2O + Glycerophosphoethanolamine -> H+ + Glycerol-3-phosphate + Aminoethanol | cytosol | 3.1.4.2, 3.1.4.46 | AWO_RS17195 and AWO_RS02040 and AWO_RS02035 | -
rxn08806_c0: Lysophospholipase L1 (2-acylglycerophosphoethanolamine, n-C16:0) (periplasm) | H2O + 1-Acyl-sn-glycero-3-phosphoethanolamine hexadecanoyl <-> H+ + Palmitate + Glycerophosphoethanolamine | cytosol | 3.1.1.5 | AWO_RS08515 and AWO_RS09350 | -
rxn08813_c0: Lysophospholipase L1 (2-acylglycerophosphoglycerol, n-C16:0) (periplasm) | H2O + 1-Acyl-sn-glycero-3-phosphoglycerol hexadecanoyl <-> H+ + Palmitate + Glycerophosphoglycerol | cytosol | 3.1.1.5 | AWO_RS08515 and AWO_RS09350 | -
rxn08848_c0: Lysophospholipase L2 (2-acylglycerophosphoglycerol, n-C16:0) | H2O + 2-Acyl-sn-glycero-3-phosphoglycerol hexadecanoyl <-> H+ + Palmitate + Glycerophosphoglycerol | cytosol | 3.1.1.5 | AWO_RS08515 and AWO_RS09350 | -
rxn08815_c0: Lysophospholipase L1 (2-acylglycerophosphoglycerol, n-C18:0) (periplasm) | H2O + 1-Acyl-sn-glycero-3-phosphoglycerol octadecanoyl <-> H+ + ocdca + Glycerophosphoglycerol | cytosol | 3.1.1.5 | AWO_RS08515 and AWO_RS09350 | -
rxn08850_c0: Lysophospholipase L2 (2-acylglycerophosphoglycerol, n-C18:0) | H2O + 2-Acyl-sn-glycero-3-phosphoglycerol octadecanoyl <-> H+ + ocdca + Glycerophosphoglycerol | cytosol | 3.1.1.5 | AWO_RS08515 and AWO_RS09350 | -
rxn08812_c0: Lysophospholipase L1 (2-acylglycerophosphoglycerol, n-C14:1) (periplasm) | H2O + 1-Acyl-sn-glycero-3-phosphoglycerol tetradec-7-enoyl <-> H+ + Glycerophosphoglycerol + tetradecenoate | cytosol | 3.1.1.5 | AWO_RS08515 and AWO_RS09350 | -
rxn08846_c0: Lysophospholipase L2 (2-acylglycerophosphoglycerol, n-C14:0) | H2O + 2-Acyl-sn-glycero-3-phosphoglycerol tetradecanoyl <-> H+ + Glycerophosphoglycerol + Myristic acid | cytosol | 3.1.1.5 | AWO_RS08515 and AWO_RS09350 | -
rxn08851_c0: Lysophospholipase L2 (2-acylglycerophosphoglycerol, n-C18:1) | H2O + 2-Acyl-sn-glycero-3-phosphoglycerol octadec-11-enoyl <-> H+ + Glycerophosphoglycerol + octadecenoate | cytosol | 3.1.1.5 | AWO_RS08515 and AWO_RS09350 | -
rxn08810_c0: Lysophospholipase L1 (2-acylglycerophosphoglycerol, n-C12:0) (periplasm) | H2O + 1-Acyl-sn-glycero-3-phosphoglycerol dodecanoyl <-> H+ + ddca + Glycerophosphoglycerol | cytosol | 3.1.1.5 | AWO_RS08515 and AWO_RS09350 | -
rxn08811_c0: Lysophospholipase L1 (2-acylglycerophosphoglycerol, n-C14:0) (periplasm) | H2O + 1-Acyl-sn-glycero-3-phosphoglycerol tetradecanoyl <-> H+ + Glycerophosphoglycerol + Myristic acid | cytosol | 3.1.1.5 | AWO_RS08515 and AWO_RS09350 | -
rxn08816_c0: Lysophospholipase L1 (2-acylglycerophosphoglycerol, n-C18:1) (periplasm) | H2O + 1-Acyl-sn-glycero-3-phosphoglycerol octadec-11-enoyl <-> H+ + Glycerophosphoglycerol + octadecenoate | cytosol | 3.1.1.5 | AWO_RS08515 and AWO_RS09350 | -
rxn08849_c0: Lysophospholipase L2 (2-acylglycerophosphoglycerol, n-C16:1) | H2O + 2-Acyl-sn-glycero-3-phosphoglycerol hexadec-9-enoyl <-> H+ + Glycerophosphoglycerol + hexadecenoate | cytosol | 3.1.1.5 | AWO_RS08515 and AWO_RS09350 | -
rxn08842_c0: Lysophospholipase L2 (2-acylglycerophosphoethanolamine, n-C16:1) | H2O + 2-Acyl-sn-glycero-3-phosphoethanolamine hexadec-9-enoyl <-> H+ + Glycerophosphoethanolamine + hexadecenoate | cytosol | 3.1.1.5 | AWO_RS08515 and AWO_RS09350 | -
rxn08805_c0: Lysophospholipase L1 (2-acylglycerophosphoethanolamine, n-C14:1) (periplasm) | H2O + 1-Acyl-sn-glycero-3-phosphoethanolamine tetradec-7-enoyl <-> H+ + Glycerophosphoethanolamine + tetradecenoate | cytosol | 3.1.1.5 | AWO_RS08515 and AWO_RS09350 | -
rxn08085_c0: 1-tetradec-7-enoyl-sn-glycerol 3-phosphate O-acyltransferase (n-C14:1) | H+ + Tetradecenoyl-ACP + 1-tetradec-7-enoyl-sn-glycerol 3-phosphate -> ACP + 1,2-ditetradec-7-enoyl-sn-glycerol 3-phosphate | cytosol | 2.3.1.51 | AWO_RS04955 | -
rxn08296_c0: diacylglycerol kinase (n-C14:1) | ATP + 1,2-Diacyl-sn-glycerol ditetradec-7-enoyl <-> ADP + 1,2-ditetradec-7-enoyl-sn-glycerol 3-phosphate | cytosol | 2.7.1.107 | AWO_RS09925 | -
rxn08308_c0: CDP-diacylglycerol synthetase (n-C14:1) | CTP + 1,2-ditetradec-7-enoyl-sn-glycerol 3-phosphate <-> PPi + H+ + CDP-1,2-ditetradec-7-enoylglycerol | cytosol | 2.7.7.41 | AWO_RS13115 | -
rxn08088_c0: 1-octadecanoyl-sn-glycerol 3-phosphate O-acyltransferase (n-C18:0) | 2 H+ + Octadecanoyl-ACP + 1-octadecanoyl-sn-glycerol 3-phosphate -> ACP + 1,2-dioctadecanoyl-sn-glycerol 3-phosphate | cytosol | 2.3.1.51 | AWO_RS04955 | -
rxn08311_c0: CDP-diacylglycerol synthetase (n-C18:0) | CTP + 1,2-dioctadecanoyl-sn-glycerol 3-phosphate <-> PPi + H+ + CDP-1,2-dioctadecanoylglycerol | cytosol | 2.7.7.41 | AWO_RS13115 | -
rxn09210_c0: Phosphatidylserine syntase (n-C18:0) | L-Serine + CDP-1,2-dioctadecanoylglycerol -> CMP + 2 H+ + phosphatidylserine dioctadecanoyl | cytosol | 2.7.8.8 | - | -
rxn09202_c0: Phosphatidylserine decarboxylase (n-C18:0) | 2 H+ + phosphatidylserine dioctadecanoyl -> CO2 + phosphatidylethanolamine dioctadecanoyl | cytosol | 4.1.1.65 | - | -
rxn08299_c0: diacylglycerol kinase (n-C18:0) | ATP + 1,2-Diacyl-sn-glycerol dioctadecanoyl <-> ADP + 1,2-dioctadecanoyl-sn-glycerol 3-phosphate | cytosol | 2.7.1.107 | AWO_RS09925 | -
rxn00758_c0: sn-Glycero-3-phosphocholine glycerophosphohydrolase | H2O + Glycerophosphocholine -> H+ + Glycerol-3-phosphate + Choline | cytosol | 3.1.4.2, 3.1.4.46 | AWO_RS17195 and AWO_RS02040 and AWO_RS02035 | -
rxn08847_c0: Lysophospholipase L2 (2-acylglycerophosphoglycerol, n-C14:1) | H2O + 2-Acyl-sn-glycero-3-phosphoglycerol tetradec-7-enoyl -> H+ + Glycerophosphoglycerol + tetradecenoate | cytosol | 3.1.1.5 | AWO_RS08515 and AWO_RS09350 | -
rxn08840_c0: Lysophospholipase L2 (2-acylglycerophosphoethanolamine, n-C14:1) | H2O + 2-Acyl-sn-glycero-3-phosphoethanolamine tetradec-7-enoyl -> H+ + Glycerophosphoethanolamine + tetradecenoate | cytosol | 3.1.1.5 | AWO_RS08515 and AWO_RS09350 | -
rxn08808_c0: Lysophospholipase L1 (2-acylglycerophosphoethanolamine, n-C18:0) (periplasm) | H2O + H+ + L-2-Lysophosphatidylethanolamine -> Glycerophosphoethanolamine + ocdca | cytosol | 3.1.1.5 | AWO_RS08515 and AWO_RS09350 | -
rxn08819_c0: Lysophospholipase L2 (2-acylglycerophosphotidate, n-C14:1) | H2O + 2-tetradec-7-enoyl-sn-glycerol 3-phosphate -> 2 H+ + Glycerol-3-phosphate + tetradecenoate | cytosol | 3.1.1.5 | AWO_RS08515 and AWO_RS09350 | -